One subsystem of Lactobacillus brevis strain DPC 6108 (Tjmoutinho/Lactobacillus), a genome-scale metabolic model of Levilactobacillus brevis: 15 reactions and 23 genes.
The model file names no subsystems; reactions are grouped by the subsystem or pathway that their identifiers have in BiGG, VMH, KEGG or MetaCyc, so a group may be only a fragment of its pathway.

reaction | equation | compartment | EC | gene rule | PMID
ATP:D-ribulose 5-phosphotransferase | ATP + D-Ribulose ⇌ ADP + H+ + D-Ribulose5-phosphate | cytosol | 2.7.1.16, 2.7.1.47 | 1580__SBML_DOTWSBML_DOT__peg_._300 or 1580__SBML_DOTWSBML_DOT__peg_._685 | -
D-xylose aldose-ketose-isomerase | Xylose ⇌ D-Lyxulose | cytosol | 5.3.1.5 | 1580__SBML_DOTWSBML_DOT__peg_._1187 or 1580__SBML_DOTWSBML_DOT__peg_._1748 | -
ATP:D-xylulose 5-phosphotransferase | ATP + D-Lyxulose ⇌ ADP + H+ + D-Xylulose5-phosphate | cytosol | 2.7.1.17 | 1580__SBML_DOTWSBML_DOT__peg_._1188 or 1580__SBML_DOTWSBML_DOT__peg_._827 | -
L-ribulose-5-phosphate 4-epimerase | L-ribulose-5-phosphate ⇌ D-Xylulose5-phosphate | cytosol | 5.1.3.4 | 1580__SBML_DOTWSBML_DOT__peg_._299 or 1580__SBML_DOTWSBML_DOT__peg_._825 | -
UTP:alpha-D-glucose-1-phosphate uridylyltransferase | UTP + Glucose-1-phosphate ⇌ PPi + UDP-glucose | cytosol | 2.7.7.9 | 1580__SBML_DOTWSBML_DOT__peg_._1665 | -
D-Galacturonate aldose-ketose-isomerase | D-Galacturonate ⇌ D-Tagaturonate | cytosol | 5.3.1.12 | 1580__SBML_DOTWSBML_DOT__peg_._1136 or 1580__SBML_DOTWSBML_DOT__peg_._1151 | -
D-Mannonate:NAD+ 5-oxidoreductase | NAD + D-Mannonate ⇌ NADH + H+ + D-Fructuronate | cytosol | 1.1.1.57 | 1580__SBML_DOTWSBML_DOT__peg_._1140 | -
D-glucuronate aldose-ketose-isomerase | Glucuronate ⇌ D-Fructuronate | cytosol | 5.3.1.12 | 1580__SBML_DOTWSBML_DOT__peg_._1136 or 1580__SBML_DOTWSBML_DOT__peg_._1151 | -
L-Arabitol:NADP+ 1-oxidoreductase | NADP + L-Lyxitol ⇌ NADPH + H+ + L-Arabinose | cytosol | 1.1.1.21 | 1580__SBML_DOTWSBML_DOT__peg_._1111 or 1580__SBML_DOTWSBML_DOT__peg_._1198 or 1580__SBML_DOTWSBML_DOT__peg_._421 | -
L-Arabinose aldose-ketose-isomerase | L-Arabinose ⇌ L-Ribulose | cytosol | 5.3.1.4 | 1580__SBML_DOTWSBML_DOT__peg_._298 or 1580__SBML_DOTWSBML_DOT__peg_._222 | -
ATP:L-ribulose 5-phosphotransferase | ATP + L-Ribulose ⇌ ADP + H+ + L-ribulose-5-phosphate | cytosol | 2.7.1.16 | 1580__SBML_DOTWSBML_DOT__peg_._300 | -
L-ribulose-5-phosphate 3-epimerase | L-ribulose-5-phosphate ⇌ L-Xylulose 5-phosphate | cytosol | 5.-.-.-, 5.1.3.1, 5.1.3.22 | 1580__SBML_DOTWSBML_DOT__peg_._1375 or 1580__SBML_DOTWSBML_DOT__peg_._483 | -
D-mannonate hydro-lyase | D-Mannonate → H2O + 2-keto-3-deoxygluconate | cytosol | 4.2.1.8 | 1580__SBML_DOTWSBML_DOT__peg_._1147 | -
2-Dehydro-3-deoxy-D-gluconate:NAD+ 5-oxidoreductase | NAD + 2-keto-3-deoxygluconate ⇌ NADH + H+ + 2,5-Diketo-3-deoxy-D-gluconate | cytosol | 1.1.1.125, 1.1.1.127 | (1580__SBML_DOTWSBML_DOT__peg_._1102 or 1580__SBML_DOTWSBML_DOT__peg_._1338) or (1580__SBML_DOTWSBML_DOT__peg_._1102 or 1580__SBML_DOTWSBML_DOT__peg_._1338) | -
L-xylulose 1-phosphate glycolaldehyde-lyase (glycerone-phosphate-forming) | L-Xylulose 1-phosphate ⇌ Glycerone-phosphate + Glycolaldehyde | cytosol | 4.1.2.19 | 1580__SBML_DOTWSBML_DOT__peg_._1504 | -

Genes: 1580__SBML_DOTWSBML_DOT__peg_._1188, 1580__SBML_DOTWSBML_DOT__peg_._827, 1580__SBML_DOTWSBML_DOT__peg_._299, 1580__SBML_DOTWSBML_DOT__peg_._825, 1580__SBML_DOTWSBML_DOT__peg_._300, 1580__SBML_DOTWSBML_DOT__peg_._685, 1580__SBML_DOTWSBML_DOT__peg_._298, 1580__SBML_DOTWSBML_DOT__peg_._222, 1580__SBML_DOTWSBML_DOT__peg_._1187, 1580__SBML_DOTWSBML_DOT__peg_._1748, 1580__SBML_DOTWSBML_DOT__peg_._1665, 1580__SBML_DOTWSBML_DOT__peg_._1102, 1580__SBML_DOTWSBML_DOT__peg_._1338, 1580__SBML_DOTWSBML_DOT__peg_._1136, 1580__SBML_DOTWSBML_DOT__peg_._1151, 1580__SBML_DOTWSBML_DOT__peg_._1375, 1580__SBML_DOTWSBML_DOT__peg_._483, 1580__SBML_DOTWSBML_DOT__peg_._1140, 1580__SBML_DOTWSBML_DOT__peg_._1111, 1580__SBML_DOTWSBML_DOT__peg_._1198, 1580__SBML_DOTWSBML_DOT__peg_._421, 1580__SBML_DOTWSBML_DOT__peg_._1147, 1580__SBML_DOTWSBML_DOT__peg_._1504

Subsystem: Pentose and glucuronate interconversions